SRR22360817_bin.11 (ParkinsonLab/Chicken_microbiome): peptidoglycan recycling I
Organism: an organism or community that the file does not name
3 reactions and 2 genes.
The model file names no subsystems; reactions are grouped by the subsystem or pathway that their identifiers have in BiGG, VMH, KEGG or MetaCyc, so a group may be only a fragment of its pathway.

1. D-Glucosamine 1-phosphate 1,6-phosphomutase, EC 5.4.2.10
   D-Glucosamine1-phosphate <=> D-Glucosamine phosphate  (cytosol)
   Genes: k141_172622_2890_4251

2. UDP-N-acetylmuramate:NADP+ oxidoreductase, EC 1.3.1.98, 1.1.1.158
   H+ + NADH + UDP-N-acetylglucosamine enolpyruvate => NAD + UDP-MurNAc  (cytosol)
   Genes: k141_63941_1133_1900

3. UDP-N-acetylmuramate:NADP+ oxidoreductase, EC 1.3.1.98, 1.1.1.158
   H+ + NADPH + UDP-N-acetylglucosamine enolpyruvate => NADP + UDP-MurNAc  (cytosol)
   Genes: k141_63941_1133_1900

Genes: k141_172622_2890_4251, k141_63941_1133_1900